AGORA2 Campylobacter jejuni subsp jejuni 6399: Histidine metabolism
Organism: Campylobacter jejuni subsp jejuni 6399
15 reactions and 17 genes.

1. ATP phosphoribosyltransferase (ATPPRT), EC 2.4.2.17
   ATP + 5-Phospho-alpha-D-ribose 1-diphosphate => Diphosphate + 1-(5-Phosphoribosyl)-ATP  (cytosol)
   Genes: 1111074.3.423_1.peg
   MetaNetX MNXR68424

2. phosphoribosyl-ATP pyrophosphatase (PRATPP), EC 3.6.1.31
   H2O + 1-(5-Phosphoribosyl)-ATP => H+ + Diphosphate + 1-(5-Phosphoribosyl)-AMP  (cytosol)
   Genes: 1111074.3.430_5_4.peg
   MetaNetX MNXR4426

3. phosphoribosyl-AMP cyclohydrolase (PRAMPC), EC 3.5.4.19
   H2O + 1-(5-Phosphoribosyl)-AMP => 1-(5-Phosphoribosyl)-5-[(5-phosphoribosylamino)methylideneamino]imidazole-4-carboxamide  (cytosol)
   Genes: 1111074.3.430_5_4.peg
   MetaNetX MNXR4424

4. 1-(5-phosphoribosyl)-5-[(5-phosphoribosylamino)methylideneamino)imidazole-4-carboxamide isomerase (PRMICI), EC 5.3.1.16
   1-(5-Phosphoribosyl)-5-[(5-phosphoribosylamino)methylideneamino]imidazole-4-carboxamide <=> 5-[(5-phospho-1-deoxyribulos-1-ylamino)methylideneamino]-1-(5-phosphoribosyl)imidazole-4-carboxamide  (cytosol)
   Genes: 1111074.3.427_6.peg
   MetaNetX MNXR4439

5. Imidazole-glycerol-3-phosphate synthase (IG3PS), EC 2.4.2.-
   L-glutamine + 5-[(5-phospho-1-deoxyribulos-1-ylamino)methylideneamino]-1-(5-phosphoribosyl)imidazole-4-carboxamide => 5-Amino-1-(5-Phospho-D-ribosyl)imidazole-4-carboxamide + D-erythro-1-(Imidazol-4-yl)glycerol 3-phosphate + L-glutamate + H+  (cytosol)
   Genes: 1111074.3.748_7.peg
   MetaNetX MNXR31741

6. imidazoleglycerol-phosphate dehydratase (IGPDH), EC 4.2.1.19
   D-erythro-1-(Imidazol-4-yl)glycerol 3-phosphate => H2O + 3-(Imidazol-4-yl)-2-oxopropyl phosphate  (cytosol)
   Genes: 1111074.3.425_11_8.peg
   MetaNetX MNXR3090

7. Histidinol-phosphate aminotransferase (EC 2.6.1.9) (HSTPTr)
   2-Oxoglutarate + L-Histidinol phosphate <=> L-glutamate + 3-(Imidazol-4-yl)-2-oxopropyl phosphate  (cytosol)
   Genes: 1111074.3.122_9.peg or 1111074.3.123_9.peg or 1111074.3.124_9.peg or 1111074.3.337_9.peg
   MetaNetX MNXR31722

8. formimidoylglutamase (FGLU), EC 3.5.3.8
   N-Formimidoyl-L-glutamate + H2O + H+ => Formamide + L-glutamate  (cytosol)
   Genes: CJMHH3_RS02955
   MetaNetX MNXR33152

9. histidinol-phosphatase (HISTP), EC 3.1.3.15
   H2O + L-Histidinol phosphate => L-Histidinol + phosphate  (cytosol)
   Genes: 1111074.3.425_11_8.peg
   MetaNetX MNXR2969

10. histidinol dehydrogenase (HISTD), EC 1.1.1.23
   H2O + L-Histidinol + 2 NAD+ => 3 H+ + L-histidine + 2 NADH  (cytosol)
   Genes: 1111074.3.424_15.peg
   MetaNetX MNXR2968

11. L-histidinol:NAD+ oxidoreductase (HISTDOX)
   L-Histidinol + NAD+ <=> H+ + L-Histidinal + NADH  (cytosol)
   Genes: (CJMHH3_RS02195 or WP_002858444.1) or (CJMHH3_RS02195 or WP_002858444.1)
   MetaNetX MNXR58251

12. L-histidinal:NAD+ oxidoreductase (HISTLOX)
   H2O + L-Histidinal + NAD+ => 2 H+ + L-histidine + NADH  (cytosol)
   Genes: (CJMHH3_RS02195 or WP_002858444.1) or (CJMHH3_RS02195 or WP_002858444.1)
   MetaNetX MNXR59227

13. Imidazole Acetaldeyde Dehydrogenase (IMACTD), EC 1.2.1.3
   H2O + imidazole-4-acetaldehyde + NAD+ => 2 H+ + imidazol-4-ylacetate + NADH  (cytosol)
   Genes: WP_002864164.1 or WP_002864165.1
   Rhea 31062; KEGG R04065; MetaNetX MNXR95745

14. iad[c] amidohydrolase (INHINDH), EC 3.5.1.4
   H2O + Indole-3-acetamide => indole-3-acetate + Ammonium  (cytosol)
   Genes: CJMHH3_RS02985
   MetaNetX MNXR81679

15. N-Formyl-L-aspartate amidohydrolase (NFASPAH)
   H2O + N-Formyl-L-aspartate <=> L-aspartate + Formate  (cytosol)
   Genes: CJMHH3_RS04820